Limosilactobacillus reuteri KUB-AC5 GSMM (r-kasidit/synbio-tutorial): unclassified
Organism: Limosilactobacillus reuteri
14 reactions and 25 genes.

reaction | equation | compartment | EC | gene rule | PMID
uroporphyrinogen methyltransferase | 2 S-Adenosyl-L-methionine + Uroporphyrinogen III → 2 S-Adenosyl-L-homocysteine + H+ + Sirohydrochlorin | cytosol | 2.1.1.107 | AC5u0009GL001891 | -
sirohydrochlorin dehydrogenase (NAD) | NAD+ + Sirohydrochlorin → H+ + NADH + Sirochlorin | cytosol | 1.3.1.76 | AC5u0009GL001883 | -
MoaD:cysteine sulfur transferase | MPT synthase small subunit MoaD + ATP + L-Cysteine + H2O → MPT synthase sulfurylated small subunit (MoaD-SH) + AMP + Diphosphate + L-Serine | cytosol | 2.8.1.7 | AC5u0009GL000683 or AC5u0009GL001347 or AC5u0009GL001760 or AC5u0009GL000682 | -
Precorrin-2 C20-methyltransferase | S-Adenosyl-L-methionine + cobalt-precorrin2 → S-Adenosyl-L-homocysteine + Cobalt-precorrin 3 + H+ | cytosol | - | AC5u0009GL001889 | -
Cardiolipin Synthase (LRE specific) | 2 Phospatidylglycerol (LRE specific) ⇌ Cardiolipin (LRE specific) + Glycerol | cytosol | 2.7.8.- | AC5u0009GL000414 or AC5u0009GL000415 or AC5u0009GL002046 | -
Lipid reaction (Lb. plantarum specific) | 0.02 Cardiolipin (LRE specific) + 0.23 1-lysyl-phosphatidyl glycerol + 0.75 Phospatidylglycerol (LRE specific) → Lipids specific for L.reuteri | cytosol | - | - | -
lysylphosphatidyl-glycerol synthetase | L-Lysine-tRNA (Lys) + Phospatidylglycerol (LRE specific) → 1-lysyl-phosphatidyl glycerol + tRNA(Lys) | cytosol | 2.3.2.3 | AC5u0009GL001244 | -
2-methylpropanol dehydrogenase | 2-methylpropanal + H+ + NADH ⇌ 2-methylpropanol + NAD+ | cytosol | 1.2.1.98 | AC5u0009GL001912 | -
Precorrin-6A synthase (deacetylating) | S-Adenosyl-L-methionine + Cobalt-precorrin 5 + H2O → Acetaldehyde + S-Adenosyl-L-homocysteine + Cobalt-precorrin 6 + H+ | cytosol | - | AC5u0009GL001894 or AC5u0009GL001898 | -
L-2-hydroxyisocaproate dehydrogenase | 4-Methyl-2-oxopentanoate + H+ + NADH ⇌ L-2-hydroxyisocaproate + NAD+ | cytosol | - | AC5u0009GL000468 or AC5u0009GL000611 or AC5u0009GL001170 | -
CPS synthase complex, LRE specific | 4 H2O + 4 UDPglucose ⇌ capsular polysaccharide linkage unit, LRE specific + 5 H+ + 3 UDP + UMP | cytosol | 3.1.3.48 | AC5u0009GL001937 or AC5u0009GL001426 or AC5u0009GL001454 or AC5u0009GL001791 or AC5u0009GL001282 or AC5u0009GL001425 or AC5u0009GL001152 | -
L-arabinose transport via proton symport | H+ [extracellular space] + L-Arabinose [extracellular space] ⇌ L-Arabinose [cytosol] + H+ [cytosol] | several | - | - | -
glycerol 3-phosphate acyltransferase (Lb reuteri specific) | 0.0211 cyclopropanoyl octadecanoyl-[acyl-carrier protein] + sn-Glycerol 3-phosphate + 0.0258 Hexadecenoyl-ACP (n-C16:1ACP) + 0.075 Octadecanoyl-[acyl-carrier protein] + 0.3519 Octadecynoyl-ACP (n-C18:2ACP) + 0.1591 Octadecenoyl-ACP (n-C18:1ACP) + 0.2566 Palmitoyl-ACP (n-C16:0ACP) + 0.0687 Tetradecanoyl-[acyl-carrier protein] + 0.0418 octadecatrienoyl-ACP (n-C18:3ACP) → acyl carrier protein + 1-Acyl-sn-glycerol 3-phosphate | cytosol | - | - | -
adenylate kinase | ATP + dAMP → ADP + dADP | cytosol | 2.7.4.13, 2.7.4.3, 2.7.4.11 | AC5u0009GL000309 | -